One subsystem of Path2Models BMID000000140822, a genome-scale metabolic model of Pantoea ananatis LMG 5342: 4 reactions and 1 gene.
The model assigns no subsystems; reactions are grouped by the KEGG pathway of their KEGG reaction, so a group may be only a fragment of its pathway. Arrows are two-way because the pipeline did not curate directions.

reaction | equation | compartment | EC | gene rule | PMID
Plasmanylcholine 2-acylhydrolase | 1-alkyl-sn-glycero-3-phosphocholine + fatty acid anion ⇌ 2-acyl-1-alkyl-sn-glycero-3-phosphocholine + H2O | intracellular | 3.1.1.4 | PANA5342_4251 | -
Acyl-CoA:1-alkyl-sn-glycero-3-phosphocholine O-acyltransferase | 1-alkyl-sn-glycero-3-phosphocholine + acyl-CoA ⇌ CoA + 2-acyl-1-alkyl-sn-glycero-3-phosphocholine | intracellular | 2.3.1.23, 2.3.1.63 | PANA5342_4251 | -
Plasmenylethanolamine 2-acylhydrolase | 1-(alk-1-enyl)-sn-glycero-3-phosphoethanolamine + fatty acid anion ⇌ 1-(alk-1-enyl)-2-acyl-sn-glycero-3-phosphoethanolamine + H2O | intracellular | 3.1.1.4 | PANA5342_4251 | -
Acyl-CoA:1-alkenylglycerophosphoethanolamine O-acyltransferase | CoA + 1-(alk-1-enyl)-2-acyl-sn-glycero-3-phosphoethanolamine ⇌ acyl-CoA + 1-(alk-1-enyl)-sn-glycero-3-phosphoethanolamine | intracellular | 2.3.1.121 | PANA5342_4251 | -

Subsystem: Ether lipid metabolism